One subsystem of 626522.3 (emmamglass/bacterialvaginosis_interactions), a genome-scale metabolic model of Alloprevotella tannerae ATCC 51259: 8 reactions and 9 genes.
The model file names no subsystems; reactions are grouped by the subsystem or pathway that their identifiers have in BiGG, VMH, KEGG or MetaCyc, so a group may be only a fragment of its pathway.
Identifiers like ttr:Tter_1456 are KEGG genes, often of other species, which seem to stand in for this genome's matching genes.

- Bactoprenyl diphosphate + H2O -> Phosphate + 2 H+ + Undecaprenylphosphate in the cytosol. Undecaprenyl-diphosphate phosphohydrolase (EC 3.6.1.27), encoded by ttr:Tter_1456 or alq:C7Y71_007205 or pary:A4V02_00770.
- UDPMurAc(oyl-L-Ala-D-gamma-Glu-L-Lys-D-Ala-D-Ala) + Undecaprenylphosphate <-> MurAc(oyl-L-Ala-D-gamma-Glu-L-Lys-D-Ala-D-Ala)-diphospho- undecaprenol + UMP in the cytosol. Udpmurac(Oyl-L-Ala-D-Gamma-Glu-L-Lys-D-Ala-D-Ala):Undecaprenyl-Phosphate Phospho-N-Acetylmuramoyl-Pentapeptide-Transferase (EC 2.7.8.13), encoded by alq:C7Y71_009305.
- Undecaprenylphosphate + UDP-N-acetylmuramoyl-L-alanyl-D-glutamyl-6-carboxy-L-lysyl-D-alanyl- D-alanine <-> UMP + Undecaprenyl-diphospho-N-acetylmuramoyl-L-alanyl-D-glutamyl-meso-2-6-diaminopimeloyl-D-alanyl-D-alanine in the cytosol. Udp-N-Acetylmuramoyl-L-Alanyl-Gamma-D-Glutamyl-Meso-2,6-Diaminopimeloyl-D-Alanyl-D-Alanine:Undecaprenyl-Phosphate Phospho-N-Acetylmuramoyl-Pentapeptide-Transferase (EC 2.7.8.13), encoded by alq:C7Y71_009305.
- Undecaprenyl-diphospho-N-acetylmuramoyl-L-alanyl-D-glutamyl-meso-2-6-diaminopimeloyl-D-alanyl-D-alanine + UDP-N-acetylglucosamine <-> Undecaprenyl-diphospho-N-acetylmuramoyl--N-acetylglucosamine-L-ala-D-glu-meso-2-6-diaminopimeloyl-D-ala-D-ala + UDP in the cytosol. Udp-N-Acetyl-D-Glucosamine:Undecaprenyl-Diphospho-N-Acetylmuramoyl-L-Alanyl-Gamma-D-Glutamyl-Meso-2,6-Diaminopimeloyl-D-Alanyl-D-Alanine 4-Beta-N-Acetylglucosaminlytransferase (EC 2.4.1.227), encoded by alq:C7Y71_007610 or lxy:O159_16300.
- MurAc(oyl-L-Ala-D-gamma-Glu-L-Lys-D-Ala-D-Ala)-diphospho- undecaprenol + UDP-N-acetylglucosamine <-> Undecaprenyl-diphospho-N-acetylmuramoyl-(N-acetylglucosamine)-L-alanyl-gamma-D-glutamyl-L-lysyl-D-alanyl-D-alanine + UDP in the cytosol. Udp-N-Acetyl-D-Glucosamine:N-Acetyl-Alpha-D-Muramyl(Oyl-L-Ala-Gamma-D-Glu-L-Lys-D-Ala-D-Ala)-Diphosphoundecaprenol 4-Beta-N-Acetylglucosaminlytransferase (EC 2.4.1.227), encoded by alq:C7Y71_007610 or lxy:O159_16300.
- UDP-N-acetylmuramoyl-L-alanyl-D-glutamyl-L-lysine + ATP + Ala-Ala <-> UDP-N-acetylmuramoyl-L-alanyl-D-glutamyl-L-lysyl-D-alanyl-D-alanine + ADP + Phosphate + H+ in the cytosol. Udp-N-Acetylmuramoyl-L-Alanyl-D-Glutamyl-L-Lysine:Alanyl-D-Alanine Ligase (Adp-Forming) (EC 6.3.2.10), encoded by alq:C7Y71_010110 or hmo:HM1_1592 or net:Neut_0908.
- ATP + L-Lysine + UDP-N-acetylmuramoyl-L-alanyl-D-glutamate -> UDP-N-acetylmuramoyl-L-alanyl-gamma-D-glutamyl-L-lysine + ADP + Phosphate + H+ in the cytosol. UDP-N-acetylmuramoyl-L-alanyl-D-glutamate:L-lysine ligase (EC 6.3.2.7), no gene assigned.
- ATP + Ala-Ala + UDP-N-acetylmuramoyl-L-alanyl-gamma-D-glutamyl-L-lysine -> UDPMurAc(oyl-L-Ala-D-gamma-Glu-L-Lys-D-Ala-D-Ala) + ADP + Phosphate + H+ in the cytosol. UDP-N-acetylmuramoyl-L-alanyl-D-glutamyl-L-lysine:alanyl-D-alanine (EC 6.3.2.10), no gene assigned.

Subsystem: Peptidoglycan biosynthesis